MetaCyc:ornithine-citrulline shuttle in an organism or community that the file does not name
Subsystem of Model Exported from COBRA Toolbox (emilpaulitz/PCM), a genome-scale metabolic model of an organism or community that the file does not name. It holds 4 reactions and 4 genes.

- H2O, water + 2 Adenosine 5-triphosphate + Glutamine + Bicarbonate + 3.20594 prot_G00116 + 1.25706 prot_G00770 -> 2 Adenosine 5-diphosphate + Orthophosphate + Glutamate + 2 H+, proton + Carbamoyl phosphate in the chloroplast. CBP synthase (EC 6.3.5.5), encoded by ATAre_2_1G36470 and ATAre_2_3G36640. Rhea 18633, 18634; KEGG R00575; MetaNetX MNXR96485.
- Adenosine 5-triphosphate + Glutamate + Ammonia + 1.55063 prot_G01211 -> Adenosine 5-diphosphate + Orthophosphate + Glutamine + H+, proton in the chloroplast. Gln synthetase (EC 6.3.1.2), encoded by ATAre_2_5G35720. Rhea 16169, 16170; KEGG R00253; MetaNetX MNXR100024.
- L-Ornithine + Carbamoyl phosphate + 0.0126741 prot_G00142 -> Orthophosphate + L-Citrulline in the chloroplast. Carbamoyl-phosphate:L-ornithine carbamoyltransferase (EC 2.1.3.3), encoded by ATAre_2_1G67110. Rhea 19513, 19514; KEGG R01398; MetaNetX MNXR102137.
- Orthophosphate + L-Citrulline + 0.105617 prot_G00142 -> L-Ornithine + Carbamoyl phosphate in the chloroplast. Carbamoyl-phosphate:L-ornithine carbamoyltransferase (reversible) (EC 2.1.3.3), encoded by ATAre_2_1G67110. Rhea 19513, 19514; KEGG R01398; MetaNetX MNXR102137.